SRR9274972.asm1 (Gibbons-Lab/2021_microbiome_course_data): Cell Wall/Membrane/Envelope Metabolism
Organism: an organism or community that the file does not name
3 reactions and 2 genes.
The model file names no subsystems; reactions are grouped by the subsystem or pathway that their identifiers have in BiGG, VMH, KEGG or MetaCyc, so a group may be only a fragment of its pathway.

1. UDP-N-acetylglucosamine diphosphorylase
   N-Acetyl-D-glucosamine 1-phosphate + UTP + H+ => Diphosphate + UDP-N-acetyl-D-glucosamine  (cytosol)
   Genes: k141_6_8

2. UDP-N-acetylglucosamine 1-carboxyvinyltransferase
   Phosphoenolpyruvate + UDP-N-acetyl-D-glucosamine => Phosphate + UDP-N-acetyl-3-O-(1-carboxyvinyl)-D-glucosamine  (cytosol)
   Genes: k141_28_39

3. UDP-N-acetylglucosamine-N-acetylmuramyl-(pentapeptide)pyrophosphoryl-undecaprenol N-acetylglucosamine transferase
   Undecaprenyl-diphospho-N-acetylmuramoyl-L-alanyl-gamma-D-glutamyl-L-lysyl-D-alanyl-D-alanine + UDP-N-acetyl-D-glucosamine <=> Undecaprenyl-diphospho-N-acetylmuramoyl-(N-acetylglucosamine)-L-alanyl-gamma-D-glutamyl-L-lysyl-D-alanyl-D-alanine + UDP + H+  (cytosol)

Genes: k141_28_39, k141_6_8